Phosphatidylcholine Biosynthesis PC(24:1(15Z)/18:2(9Z,12Z)) (SMP0015035, PW015906)

Organism: Homo sapiens
Category: Metabolite Pathway / Metabolic

Summary:
Phosphatidylcholines (PC) are a class of phospholipids that incorporate a phosphocholine headgroup into a diacylglycerol backbone. They are the most abundant phospholipid in eukaryotic cell membranes and has both structural and signalling roles. In eukaryotes, there exist two phosphatidylcholine biosynthesis pathways: the Kennedy pathway and the methylation pathway. The Kennedy pathway begins with the direct phosphorylation of free choline into phosphocholine followed by conversion into CDP-choline and subsequently phosphatidylcholine. It is the major synthesis route in animals. The methylation pathway involves the 3 successive methylations of phosphatidylethanolamine to form phosphatidylcholine. The first reaction of the Kennedy pathway involves the cytosol-localized enzyme choline/ethanolamine kinase catalyzing the conversion of choline into phosphocholine. Second, choline-phosphate cytidylyltransferase, localized to the endoplasmic reticulum membrane, catalyzes the conversion of phosphocholine to CDP-choline. Last, choline/ethanolaminephosphotransferase catalyzes phosphatidylcholine biosynthesis from CDP-choline. It requires either magnesium or manganese ions as cofactors. A parallel Kennedy pathway forms phosphatidylethanolamine from ethanolamine - the only difference being a different enzyme, ethanolamine-phosphate cytidylyltransferase, catalyzing the second step. Phosphatidylethanolamine is also synthesized from phosphatidylserine in the mitochondrial membrane by phosphatidylserine decarboxylase. Phosphatidylethanolamine funnels into the methylation pathway in which phosphatidylethanolamine N-methyltransferase (PEMT) then catalyzes three sequential N-methylation steps to convert phosphatidylethanolamine to phosphatidylcholine. PEMT uses S-adenosyl-L-methionine as a methyl donor.

Proteins:
Phosphatidylethanolamine N-methyltransferase (PEMT, Q9UBM1); Phosphatidylserine decarboxylase proenzyme (PISD, Q9UG56); Ethanolamine-phosphate cytidylyltransferase (PCYT2, Q99447); Choline/ethanolaminephosphotransferase 1 (CEPT1, Q9Y6K0); Choline kinase alpha (CHKA, P35790); Choline-phosphate cytidylyltransferase A (PCYT1A, P49585)

Metabolites:
Adenosine diphosphate; Adenosine triphosphate; CDP-Choline; CDP-Ethanolamine; Carbon dioxide; Choline; Cytidine monophosphate; Cytidine triphosphate; DG(24:1(15Z)/18:2(9Z,12Z)/0:0); Ethanolamine; Hydrogen Ion; O-Phosphoethanolamine; PC(24:1(15Z)/18:2(9Z,12Z)); PE(24:1(15Z)/18:2(9Z,12Z)); PE-NMe(24:1(15Z)/18:2(9Z,12Z)); PE-NMe2(24:1(15Z)/18:2(9Z,12Z)); PS(24:1(15Z)/18:2(9Z,12Z)); Phosphorylcholine; Pyrophosphate; S-Adenosylhomocysteine; S-Adenosylmethionine

Reactions and transport:
1. PS(24:1(15Z)/18:2(9Z,12Z)) => Carbon dioxide + PE(24:1(15Z)/18:2(9Z,12Z)); catalysed by Phosphatidylserine decarboxylase proenzyme (PISD)
2. S-Adenosylmethionine + PE(24:1(15Z)/18:2(9Z,12Z)) => S-Adenosylhomocysteine + PE-NMe(24:1(15Z)/18:2(9Z,12Z)); catalysed by Phosphatidylethanolamine N-methyltransferase (PEMT)
3. PE-NMe(24:1(15Z)/18:2(9Z,12Z)) + S-Adenosylmethionine => S-Adenosylhomocysteine + PE-NMe2(24:1(15Z)/18:2(9Z,12Z)); catalysed by Phosphatidylethanolamine N-methyltransferase (PEMT); EC 2.1.1.71
4. PE-NMe2(24:1(15Z)/18:2(9Z,12Z)) + S-Adenosylmethionine => S-Adenosylhomocysteine + PC(24:1(15Z)/18:2(9Z,12Z)); catalysed by Phosphatidylethanolamine N-methyltransferase (PEMT); EC 2.1.1.71
5. Ethanolamine + Adenosine triphosphate => Adenosine diphosphate + Hydrogen Ion + O-Phosphoethanolamine; catalysed by Choline kinase alpha (CHKA); EC 2.7.1.82
6. Cytidine triphosphate + O-Phosphoethanolamine => CDP-Ethanolamine + Pyrophosphate; catalysed by Ethanolamine-phosphate cytidylyltransferase (PCYT2); EC 2.7.7.14
7. CDP-Ethanolamine + DG(24:1(15Z)/18:2(9Z,12Z)/0:0) => Cytidine monophosphate + PE(24:1(15Z)/18:2(9Z,12Z)); catalysed by Choline/ethanolaminephosphotransferase 1 (CEPT1)
8. Choline + Adenosine triphosphate => Adenosine diphosphate + Phosphorylcholine; catalysed by Choline kinase alpha (CHKA)
9. Cytidine triphosphate + Phosphorylcholine => CDP-Choline + Pyrophosphate; catalysed by Choline-phosphate cytidylyltransferase A (PCYT1A); EC 2.7.7.15
10. DG(24:1(15Z)/18:2(9Z,12Z)/0:0) + CDP-Choline => Cytidine monophosphate + Hydrogen Ion + PC(24:1(15Z)/18:2(9Z,12Z)); catalysed by Choline/ethanolaminephosphotransferase 1 (CEPT1)

References:
PMID 19915674, PMID 22791820, PMID 10893425, PMID 24387990, PMID 24387991, PMID 7918629, PMID 9083101, PMID 14702039